L-threonine degradation III (to methylglyoxal) in an organism or community that the file does not name
Subsystem of Faecimonas_sp017886705_corn_gapFilled_adapted (ParkinsonLab/Chicken_microbiome), a genome-scale metabolic model of an organism or community that the file does not name. It holds 5 reactions and 3 genes.

reaction | equation | compartment | EC | gene rule | PMID
L-Threonine:NAD+ oxidoreductase | NAD + L-Threonine → H+ + NADH + L-2-Amino-acetoacetate | cytosol | 1.1.1.103 | k141_131_5611_6759 or k141_180_23451_20896 | -
Tyramine:oxygen oxidoreductase(deaminating)(flavin-containing) | H2O + O2 + Tyramine → NH3 + H2O2 + 4-Hydroxyphenylacetaldehyde | cytosol | 1.4.3.21, 1.4.3.4, 1.4.3.9 | k141_192_21867_20788 | -
Aminoacetone:oxygen oxidoreductase(deaminating)(flavin-containing) | H2O + O2 + Aminoacetone → NH3 + 2-Oxopropanal + H2O2 | cytosol | 1.4.3.21, 1.4.3.4, 1.4.3.9 | k141_192_21867_20788 | -
Phenethylamine:oxygen oxidoreductase (deaminating) | H2O + O2 + Phenethylamine → NH3 + H2O2 + alpha-Tolualdehyde | cytosol | 1.4.3.21, 1.4.3.4, 1.4.3.9 | k141_192_21867_20788 | -
4-(2-Aminoethyl)-1,2-benzenediol:oxygen oxidoreductase(deaminating)(flavin-containing) | H2O + O2 + Dopamine → NH3 + H2O2 + Protocatechuatealdehyde | cytosol | 1.4.3.21, 1.4.3.4, 1.4.3.9 | k141_192_21867_20788 | -

Genes: k141_131_5611_6759, k141_180_23451_20896, k141_192_21867_20788